Transport in Lactobacillus sp. HMSC24D01
Subsystem of Lactobacillus sp. HMSC24D01 (Tjmoutinho/Lactobacillus), a genome-scale metabolic model of Lactobacillus sp. HMSC24D01. It holds 90 reactions and 66 genes.
The model file names no subsystems; reactions are grouped by the subsystem or pathway that their identifiers have in BiGG, VMH, KEGG or MetaCyc, so a group may be only a fragment of its pathway.

1. hydrogenase (ubiquinone-8: 2 protons) (rxn10118_c), EC 1.18.99.1
   2 H+ [cytosol] + H2 [cytosol] + Ubiquinone-8 [cytosol] -> 2 H+ [extracellular] + Ubiquinol-8 [cytosol]
   Genes: 1581062_._3_._peg_._1673

2. L-methionine R-oxide transport via ABC system (rxn05614_c)
   H2O [cytosol] + ATP [cytosol] + L-methionine R-oxide [extracellular] -> ADP [cytosol] + Phosphate [cytosol] + H+ [cytosol] + L-methionine R-oxide [cytosol]
   Genes: (1581062_._3_._peg_._1034 or 1581062_._3_._peg_._477 or 1581062_._3_._peg_._747) and 1581062_._3_._peg_._745

3. Lead (Pb+2) ABC transporter (rxn10344_c)
   H2O [cytosol] + ATP [cytosol] + Pb [cytosol] -> ADP [cytosol] + Phosphate [cytosol] + H+ [cytosol] + Pb [extracellular]
   Genes: 1581062_._3_._peg_._1331 or 1581062_._3_._peg_._1332 or 1581062_._3_._peg_._1933 or 1581062_._3_._peg_._242 or 1581062_._3_._peg_._662

4. glycine transport in/out via proton symport (rxn05582_c), EC 2.A.3.1.-
   Glycine [extracellular] + H+ [extracellular] <-> Glycine [cytosol] + H+ [cytosol]
   Genes: 1581062_._3_._peg_._121 or 1581062_._3_._peg_._954

5. salicin transport via PEP:Pyr PTS (rxn05647_c)
   Phosphoenolpyruvate [cytosol] + Salicin [extracellular] <-> Pyruvate [cytosol] + Salicin-6P [cytosol]
   Genes: 1581062_._3_._peg_._1635 or 1581062_._3_._peg_._615

6. D-glucosamine transport via PEP:Pyr PTS (rxn05569_c)
   Phosphoenolpyruvate [cytosol] + GLUM [extracellular] <-> Pyruvate [cytosol] + D-Glucosamine phosphate [cytosol]
   Genes: 1581062_._3_._peg_._1635 or 1581062_._3_._peg_._615

7. D-fructose transport via PEP:Pyr PTS (rxn05560_c)
   Phosphoenolpyruvate [cytosol] + D-Fructose [extracellular] <-> Pyruvate [cytosol] + D-fructose-1-phosphate [cytosol]
   Genes: 1581062_._3_._peg_._1635 or 1581062_._3_._peg_._615

8. mannitol transport via PEP:Pyr PTS (rxn05617_c)
   Phosphoenolpyruvate [cytosol] + D-Mannitol [extracellular] <-> Pyruvate [cytosol] + D-mannitol-1-phosphate [cytosol]
   Genes: 1581062_._3_._peg_._1635 or 1581062_._3_._peg_._615

9. maltose transport via PEP:Pyr PTS (rxn05607_c)
   Phosphoenolpyruvate [cytosol] + Maltose [extracellular] <-> Pyruvate [cytosol] + maltose-6-phosphate [cytosol]
   Genes: 1581062_._3_._peg_._1635 or 1581062_._3_._peg_._615

10. sucrose transport via PEP:Pyr PTS (rxn05655_c)
   Phosphoenolpyruvate [cytosol] + Sucrose [extracellular] <-> Pyruvate [cytosol] + 6-Phosphosucrose [cytosol]
   Genes: (1581062_._3_._peg_._1635 or 1581062_._3_._peg_._615) and 1581062_._3_._peg_._1482 and 1581062_._3_._peg_._1482

11. Galactitol transport via PEP:Pyr PTS (rxn05567_c)
   Phosphoenolpyruvate [cytosol] + Dulcose [extracellular] <-> Pyruvate [cytosol] + Galactitol 1-phosphate [cytosol]
   Genes: 1581062_._3_._peg_._1635 or 1581062_._3_._peg_._615

12. N-Acetyl-D-glucosamine transport via PEP:Pyr PTS (rxn05485_c)
   Phosphoenolpyruvate [cytosol] + N-Acetyl-D-glucosamine [extracellular] <-> Pyruvate [cytosol] + N-Acetyl-D-glucosamine 6-phosphate [cytosol]
   Genes: 1581062_._3_._peg_._1635 or 1581062_._3_._peg_._615

13. arbutin transport via PEP:Pyr PTS (rxn05501_c)
   Phosphoenolpyruvate [cytosol] + Ursin [extracellular] <-> Pyruvate [cytosol] + Arbutin-6P [cytosol]
   Genes: 1581062_._3_._peg_._1635 or 1581062_._3_._peg_._615

14. D-sorbitol transport via PEP:Pyr PTS (rxn10184_c)
   Phosphoenolpyruvate [cytosol] + Sorbitol [extracellular] <-> Pyruvate [cytosol] + Sorbitol 6-phosphate [cytosol]
   Genes: 1581062_._3_._peg_._1635 or 1581062_._3_._peg_._615

15. D-mannose transport via PEP:Pyr PTS (rxn05610_c)
   Phosphoenolpyruvate [cytosol] + D-Mannose [extracellular] <-> Pyruvate [cytosol] + D-mannose-6-phosphate [cytosol]
   Genes: 1581062_._3_._peg_._223 or ((1581062_._3_._peg_._1635 or 1581062_._3_._peg_._615) and 1581062_._3_._peg_._221 and 1581062_._3_._peg_._221 and 1581062_._3_._peg_._222)

16. D-glucose transport via PEP:Pyr PTS (rxn05226_c)
   D-Glucose [extracellular] + Phosphoenolpyruvate [cytosol] <-> Pyruvate [cytosol] + D-glucose-6-phosphate [cytosol]
   Genes: 1581062_._3_._peg_._1635 or 1581062_._3_._peg_._615

17. trehalose transport via PEP:Pyr PTS (rxn02005_c)
   Phosphoenolpyruvate [cytosol] + TRHL [extracellular] <-> Pyruvate [cytosol] + Trehalose 6-phosphate [cytosol]
   Genes: 1581062_._3_._peg_._1635 or 1581062_._3_._peg_._615

18. cellobiose transport via PEP:Pyr PTS (rxn05518_c)
   Phosphoenolpyruvate [cytosol] + CELB [extracellular] <-> Pyruvate [cytosol] + cellobiose 6-phoshate [cytosol]
   Genes: 1581062_._3_._peg_._119

19. Cadmium-translocating P-type ATPase (rxn05516_c), EC 3.6.3.3, 3.6.3.46, 3.A.3.-.-
   H2O [cytosol] + ATP [cytosol] + Cd2+ [cytosol] -> ADP [cytosol] + Phosphate [cytosol] + H+ [cytosol] + Cd2+ [extracellular]
   Genes: 1581062_._3_._peg_._1331 or 1581062_._3_._peg_._1332 or 1581062_._3_._peg_._1933 or 1581062_._3_._peg_._242 or 1581062_._3_._peg_._662

20. H2Ot5 (rxn05319_c)
   H2O [cytosol] -> H2O [extracellular]

21. Na+/glutamate symport (rxn05298_c)
   L-Glutamate [extracellular] + Na+ [extracellular] <-> L-Glutamate [cytosol] + Na+ [cytosol]
   Genes: 1581062_._3_._peg_._1711

22. glycerol-3-phosphate transport in via proton symport (rxn05578_c)
   H+ [extracellular] + Glycerol-3-phosphate [extracellular] <-> H+ [cytosol] + Glycerol-3-phosphate [cytosol]
   Genes: 1581062_._3_._peg_._1351

23. L-arabinose transport via proton symport (rxn05500_c)
   H+ [extracellular] + L-Arabinose [extracellular] <-> H+ [cytosol] + L-Arabinose [cytosol]
   Genes: 1581062_._3_._peg_._1420

24. D-gluconate transport via proton symport, reversible (rxn05571_c)
   H+ [extracellular] + GLCN [extracellular] <-> H+ [cytosol] + GLCN [cytosol]
   Genes: 1581062_._3_._peg_._1112

25. Ammonia transport via diffusion (rxn05466_c)
   NH3 [extracellular] <-> NH3 [cytosol]
   Genes: 1581062_._3_._peg_._1362

26. arginine/ornithine antiporter (rxn10131_c)
   L-Arginine [extracellular] + Ornithine [cytosol] <-> L-Arginine [cytosol] + Ornithine [extracellular]
   Genes: 1581062_._3_._peg_._1212 or 1581062_._3_._peg_._1643

27. nickel transport via ABC system (rxn05174_c), EC 3.6.3.24, 7.2.2.i
   H2O [cytosol] + ATP [cytosol] + Ni2+ [extracellular] -> ADP [cytosol] + Phosphate [cytosol] + H+ [cytosol] + Ni2+ [cytosol]
   Genes: 1581062_._3_._peg_._726

28. iron (II) transport via ABC system (rxn05555_c)
   H2O [cytosol] + ATP [cytosol] + Fe2+ [extracellular] -> ADP [cytosol] + Phosphate [cytosol] + H+ [cytosol] + Fe2+ [cytosol]
   Genes: 1581062_._3_._peg_._87

29. NMN permease (rxn10181_c)
   Nicotinamide ribonucleotide [extracellular] <-> Nicotinamide ribonucleotide [cytosol]
   Genes: 1581062_._3_._peg_._1910

30. phosphate-transporting ATPase (rxn05145_c), EC 3.6.3.27, 3.A.1.7.-, 7.3.2.1
   H2O [cytosol] + ATP [cytosol] + Phosphate [extracellular] <-> ADP [cytosol] + 2 Phosphate [cytosol] + H+ [cytosol]
   Genes: (1581062_._3_._peg_._1786 or 1581062_._3_._peg_._70) and (1581062_._3_._peg_._1787 or 1581062_._3_._peg_._69) and (1581062_._3_._peg_._1788 or 1581062_._3_._peg_._68) and (1581062_._3_._peg_._1789 or 1581062_._3_._peg_._67)

31. nonpolar-amino-acid-transporting ATPase (rxn05219_c), EC 3.6.3.22
   H2O [cytosol] + ATP [cytosol] + L-Methionine [extracellular] -> ADP [cytosol] + Phosphate [cytosol] + L-Methionine [cytosol] + H+ [cytosol]
   Genes: (1581062_._3_._peg_._1034 or 1581062_._3_._peg_._477 or 1581062_._3_._peg_._747) and 1581062_._3_._peg_._745

32. cytochrome oxidase bo3 (ubiquinol-8: 2.5 protons) (rxn10113_c)
   0.5 O2 [cytosol] + 2.5 H+ [cytosol] + Ubiquinol-8 [cytosol] -> H2O [cytosol] + 2.5 H+ [extracellular] + Ubiquinone-8 [cytosol]
   Genes: 1581062_._3_._peg_._1672 and 1581062_._3_._peg_._1673

33. zinc transport via ABC system (rxn05150_c), EC 3.A.1.15.-, 7.2.2.s
   H2O [cytosol] + ATP [cytosol] + Zn2+ [extracellular] -> ADP [cytosol] + Phosphate [cytosol] + Zn2+ [cytosol] + H+ [cytosol]
   Genes: 1581062_._3_._peg_._1019

34. D-serine transport via proton symport (rxn05649_c), EC 2.A.3.1.-
   H+ [extracellular] + D-Serine [extracellular] <-> H+ [cytosol] + D-Serine [cytosol]
   Genes: 1581062_._3_._peg_._121 or 1581062_._3_._peg_._954

35. SERt2 (rxn05307_c), EC 2.A.42.-.-
   L-Serine [extracellular] + H+ [extracellular] <-> L-Serine [cytosol] + H+ [cytosol]
   Genes: 1581062_._3_._peg_._121 or 1581062_._3_._peg_._954

36. D-xylose transport in via proton symport (rxn05671_c)
   H+ [extracellular] + Xylose [extracellular] <-> H+ [cytosol] + Xylose [cytosol]
   Genes: 1581062_._3_._peg_._1420 or 1581062_._3_._peg_._229

37. D-methionine transport via ABC system (rxn05183_c), EC 7.4.2.j
   H2O [cytosol] + ATP [cytosol] + D-Methionine [extracellular] -> ADP [cytosol] + Phosphate [cytosol] + H+ [cytosol] + D-Methionine [cytosol]
   Genes: (1581062_._3_._peg_._1034 or 1581062_._3_._peg_._477 or 1581062_._3_._peg_._747) and 1581062_._3_._peg_._745

38. Xanthine ion-coupled transport (rxn05202_c), EC 2.A.40.-.-
   H+ [extracellular] + XAN [extracellular] <-> H+ [cytosol] + XAN [cytosol]
   Genes: 1581062_._3_._peg_._1323 or 1581062_._3_._peg_._1750

39. allantoin transport in via proton symport (rxn05682_c)
   H+ [extracellular] + Allantoin [extracellular] <-> H+ [cytosol] + Allantoin [cytosol]
   Genes: 1581062_._3_._peg_._1940

40. riboflavin transport in via proton symport (rxn05645_c)
   H+ [extracellular] + Riboflavin [extracellular] <-> H+ [cytosol] + Riboflavin [cytosol]
   Genes: 1581062_._3_._peg_._1161

41. D-alanine transport via proton symport (rxn05494_c), EC 2.A.3.1.-
   H+ [extracellular] + D-Alanine [extracellular] <-> H+ [cytosol] + D-Alanine [cytosol]
   Genes: (1581062_._3_._peg_._121 or 1581062_._3_._peg_._954) or (1581062_._3_._peg_._121 or 1581062_._3_._peg_._954)

42. D-galactose transport in via proton symport (rxn05566_c)
   H+ [extracellular] + Galactose [extracellular] <-> H+ [cytosol] + Galactose [cytosol]
   Genes: 1581062_._3_._peg_._1420 or 1581062_._3_._peg_._1634

43. cytosine transport in via proton symport (rxn05527_c)
   H+ [extracellular] + Cytosine [extracellular] <-> H+ [cytosol] + Cytosine [cytosol]
   Genes: 1581062_._3_._peg_._1940

44. Na+/malate symporter (rxn05207_c)
   L-Malate [extracellular] + Na+ [extracellular] <-> L-Malate [cytosol] + Na+ [cytosol]
   Genes: 1581062_._3_._peg_._1399 or 1581062_._3_._peg_._255

45. a-ketoglutarate/malate translocator, extracellular (rxn09699_c)
   2-Oxoglutarate [cytosol] + L-Malate [extracellular] <-> 2-Oxoglutarate [extracellular] + L-Malate [cytosol]
   Genes: 1581062_._3_._peg_._256

46. Transport of a-ketoglutarate, extracellular (rxn05493_c), EC 2.A.1.6.-
   2-Oxoglutarate [extracellular] + H+ [extracellular] <-> 2-Oxoglutarate [cytosol] + H+ [cytosol]
   Genes: (1581062_._3_._peg_._1399 or 1581062_._3_._peg_._255) or 1581062_._3_._peg_._1387

47. Maltose permease MAL31 (rxn05605_c), EC 2.A.56.-.-
   H+ [extracellular] + L-Malate [extracellular] <-> H+ [cytosol] + L-Malate [cytosol]
   Genes: 1581062_._3_._peg_._1399 or 1581062_._3_._peg_._255

48. Thiamine transporter (rxn09657_c)
   H+ [extracellular] + Thiamin [extracellular] <-> H+ [cytosol] + Thiamin [cytosol]
   Genes: 1581062_._3_._peg_._1940

49. L-lysine reversible transport via proton symport (rxn09674_c)
   L-Lysine [extracellular] + H+ [extracellular] <-> L-Lysine [cytosol] + H+ [cytosol]
   Genes: 1581062_._3_._peg_._1440 or 1581062_._3_._peg_._773

50. ATP phosphohydrolase (ferric-ion-transporting) (rxn05195_c), EC 3.6.3.30, 7.2.2.e
   H2O [cytosol] + ATP [cytosol] + fe3 [extracellular] -> ADP [cytosol] + Phosphate [cytosol] + H+ [cytosol] + fe3 [cytosol]

51. Proton sodium antiport (rxn05209_c)
   H+ [cytosol] + Na+ [extracellular] <-> H+ [extracellular] + Na+ [cytosol]
   Genes: 1581062_._3_._peg_._1033 or 1581062_._3_._peg_._963

52. Nitrate reductase (Menaquinol-8) (rxn10121_c)
   2 H+ [cytosol] + Nitrate [cytosol] + Menaquinol 8 [cytosol] <-> H2O [cytosol] + 2 H+ [extracellular] + Nitrite [cytosol] + Menaquinone 8 [cytosol]
   Genes: 1581062_._3_._peg_._1098 and 1581062_._3_._peg_._1099 and 1581062_._3_._peg_._1100 and 1581062_._3_._peg_._1101

53. manganese transport in via proton symport (rxn05618_c), EC 2.A.55.-.-
   Mn2+ [extracellular] + H+ [extracellular] -> Mn2+ [cytosol] + H+ [cytosol]
   Genes: 1581062_._3_._peg_._764

54. cobalt transport in/out via permease (no H+) (rxn10474_c)
   Co2+ [cytosol] <-> Co2+ [extracellular]
   Genes: 1581062_._3_._peg_._1322

55. Nitrate reductase (Ubiquinol-8) (rxn10120_c), EC 1.7.99.4
   2 H+ [cytosol] + Nitrate [cytosol] + Ubiquinol-8 [cytosol] -> H2O [cytosol] + 2 H+ [extracellular] + Nitrite [cytosol] + Ubiquinone-8 [cytosol]
   Genes: 1581062_._3_._peg_._1098 and 1581062_._3_._peg_._1099 and 1581062_._3_._peg_._1100 and 1581062_._3_._peg_._1101

56. L-methionine S-oxide transport via ABC system (rxn05613_c)
   H2O [cytosol] + ATP [cytosol] + L-Methionine S-oxide [extracellular] -> ADP [cytosol] + Phosphate [cytosol] + H+ [cytosol] + L-Methionine S-oxide [cytosol]
   Genes: (1581062_._3_._peg_._1034 or 1581062_._3_._peg_._477 or 1581062_._3_._peg_._747) and 1581062_._3_._peg_._745

57. Mercury (Hg+2) ABC transporter (rxn10343_c)
   H2O [cytosol] + ATP [cytosol] + Hg2+ [cytosol] -> ADP [cytosol] + Phosphate [cytosol] + H+ [cytosol] + Hg2+ [extracellular]
   Genes: 1581062_._3_._peg_._1331 or 1581062_._3_._peg_._1332 or 1581062_._3_._peg_._1933 or 1581062_._3_._peg_._242 or 1581062_._3_._peg_._662

58. cytochrome oxidase bd (menaquinol-8: 2 protons) (rxn10806_c)
   0.5 O2 [cytosol] + 2 H+ [cytosol] + Menaquinol 8 [cytosol] -> H2O [cytosol] + 2 H+ [extracellular] + Menaquinone 8 [cytosol]
   Genes: 1581062_._3_._peg_._1673 or 1581062_._3_._peg_._1672

59. Hypoxanthine ion-coupled transport (rxn05201_c)
   H+ [extracellular] + HYXN [extracellular] <-> H+ [cytosol] + HYXN [cytosol]
   Genes: 1581062_._3_._peg_._346

60. Biotin ABC transporter (rxn05223_c)
   H2O [cytosol] + ATP [cytosol] + BIOT [extracellular] -> ADP [cytosol] + Phosphate [cytosol] + H+ [cytosol] + BIOT [cytosol]
   Genes: 1581062_._3_._peg_._636

61. O2 transport via diffusion (rxn05468_c)
   O2 [extracellular] <-> O2 [cytosol]

62. Uracil permease (rxn05197_c), EC 2.A.40.-.-
   H+ [extracellular] + Uracil [extracellular] <-> H+ [cytosol] + Uracil [cytosol]
   Genes: 1581062_._3_._peg_._1940 or 1581062_._3_._peg_._1533

63. ATP phosphohydrolase (polar-amino-acid-importing) (rxn05155_c), EC 3.6.3.21, 7.4.2.1
   H2O [cytosol] + ATP [cytosol] + L-Glutamine [extracellular] -> ADP [cytosol] + Phosphate [cytosol] + L-Glutamine [cytosol] + H+ [cytosol]
   Genes: 1581062_._3_._peg_._122

64. Potassium uptake (rxn05206_c), EC 1.A.1.-.-
   K+ [extracellular] <-> K+ [cytosol]
   Genes: 1581062_._3_._peg_._1800

65. thiamine transport via ABC system (rxn05177_c), EC 7.6.2.p
   H2O [cytosol] + ATP [cytosol] + Thiamin [extracellular] -> ADP [cytosol] + Phosphate [cytosol] + H+ [cytosol] + Thiamin [cytosol]
   Genes: 1581062_._3_._peg_._1337 and 1581062_._3_._peg_._1338

66. CO2 transporter via diffusion (rxn05467_c)
   CO2 [extracellular] <-> CO2 [cytosol]

67. Dephospho-CoA transporter (rxn13781_c)
   2 H+ [extracellular] + Dephospho-CoA [extracellular] -> 2 H+ [cytosol] + Dephospho-CoA [cytosol]

68. Menaquinone transport (rxn12664_c)
   Menaquinone 7 [extracellular] -> Menaquinone 7 [cytosol]

69. Heme transport via ABC system (rxn05148_c)
   H2O [cytosol] + ATP [cytosol] + Heme [extracellular] -> ADP [cytosol] + Phosphate [cytosol] + Heme [cytosol] + H+ [cytosol]

70. calcium transport in/out via proton antiporter (rxn05514_c), EC 2.A.19.-.-
   Ca2+ [extracellular] + H+ [cytosol] -> Ca2+ [cytosol] + H+ [extracellular]

71. sulfate transport in via proton symport (rxn05651_c), EC 2.A.53.-.-
   Sulfate [extracellular] + H+ [extracellular] -> Sulfate [cytosol] + H+ [cytosol]

72. nonpolar-amino-acid-transporting ATPase (rxn05179_c), EC 3.6.3.22
   H2O [cytosol] + ATP [cytosol] + L-Isoleucine [extracellular] -> ADP [cytosol] + Phosphate [cytosol] + H+ [cytosol] + L-Isoleucine [cytosol]

73. L-tryptophan transport in via proton symport (rxn05663_c), EC 2.A.3.1.-
   L-Tryptophan [extracellular] + H+ [extracellular] -> L-Tryptophan [cytosol] + H+ [cytosol]

74. spermidine transport via ABC system (rxn05175_c), EC 3.6.3.31
   H2O [cytosol] + ATP [cytosol] + Spermidine [extracellular] -> ADP [cytosol] + Phosphate [cytosol] + H+ [cytosol] + Spermidine [cytosol]

75. PHEt6 (rxn05306_c), EC 2.A.3.1.-
   L-Phenylalanine [extracellular] + H+ [extracellular] -> L-Phenylalanine [cytosol] + H+ [cytosol]

76. Octadecanoate transport via proton symport (rxn10161_c)
   H+ [extracellular] + ocdca [extracellular] -> H+ [cytosol] + ocdca [cytosol]

77. TYRt6 (rxn05301_c), EC 2.A.3.1.-
   H+ [extracellular] + L-Tyrosine [extracellular] -> H+ [cytosol] + L-Tyrosine [cytosol]

78. ATP phosphohydrolase (polar-amino-acid-importing) (rxn05164_c), EC 3.6.3.21
   H2O [cytosol] + ATP [cytosol] + L-Histidine [extracellular] -> ADP [cytosol] + Phosphate [cytosol] + H+ [cytosol] + L-Histidine [cytosol]

79. nonpolar-amino-acid-transporting ATPase (rxn05161_c), EC 3.6.3.22
   H2O [cytosol] + ATP [cytosol] + L-Leucine [extracellular] -> ADP [cytosol] + Phosphate [cytosol] + H+ [cytosol] + L-Leucine [cytosol]

80. oxidized glutathione irreversible uniport (rxn09677_c)
   Oxidized glutathione [extracellular] -> Oxidized glutathione [cytosol]

81. 4-Hydroxybenzoate transport via proton symport (rxn12549_c)
   H+ [extracellular] + 4-Hydroxybenzoate [extracellular] -> H+ [cytosol] + 4-Hydroxybenzoate [cytosol]

82. thiosulfate transport via ABC system (rxn05176_c), EC 3.6.3.25, 7.3.2.d
   H2O [cytosol] + ATP [cytosol] + H2S2O3 [extracellular] -> ADP [cytosol] + Phosphate [cytosol] + H+ [cytosol] + H2S2O3 [cytosol]

83. chlorideion transport out via diffusion (rxn10473_c)
   Cl- [extracellular] -> Cl- [cytosol]

84. NADH dehydrogenase (demethylmenaquinone-8 & 2.8 protons) (rxn10124_c), EC 1.6.5.3
   NAD [cytosol] + 2.8 H+ [extracellular] + 2-Demethylmenaquinol 8 [cytosol] -> NADH [cytosol] + 3.8 H+ [cytosol] + 2-Demethylmenaquinone 8 [cytosol]

85. CoA transporter (rxn10832_c)
   CoA [extracellular] -> CoA [cytosol]

86. folate transport via proton simport (rxn05255_c)
   H+ [extracellular] + Folate [extracellular] -> H+ [cytosol] + Folate [cytosol]

87. Copper transport via ABC system (rxn10481_c)
   H2O [cytosol] + ATP [cytosol] + Cu2+ [extracellular] -> ADP [cytosol] + Phosphate [cytosol] + Cu2+ [cytosol] + H+ [cytosol]
   Genes: 1581062_._3_._peg_._1331 or 1581062_._3_._peg_._1332 or 1581062_._3_._peg_._1933 or 1581062_._3_._peg_._242 or 1581062_._3_._peg_._662

88. Copper-transporting ATPase (rxn05528_c), EC 3.6.3.-, 3.6.3.4, 3.A.3.-.-
   H2O [cytosol] + ATP [cytosol] + Cu2+ [cytosol] -> ADP [cytosol] + Phosphate [cytosol] + Cu2+ [extracellular] + H+ [cytosol]
   Genes: 1581062_._3_._peg_._1331 or 1581062_._3_._peg_._1332 or 1581062_._3_._peg_._1933 or 1581062_._3_._peg_._242 or 1581062_._3_._peg_._662

89. Mg2+-importing ATPase (rxn10571_c), EC 3.6.3.2, 7.2.2.m
   H2O [cytosol] + ATP [cytosol] + Mg [extracellular] -> ADP [cytosol] + Phosphate [cytosol] + H+ [cytosol] + Mg [cytosol]

90. magnesium transport in/out via permease (no H+) (rxn05616_c), EC 1.A.35.-.-
   Mg [cytosol] <-> Mg [extracellular]
   Genes: 1581062_._3_._peg_._1322